One subsystem of Path2Models BMID000000142761, a genome-scale metabolic model of Streptococcus pyogenes MGAS1882: 17 reactions and 15 genes.
The model assigns no subsystems; reactions are grouped by the KEGG pathway of their KEGG reaction, so a group may be only a fragment of its pathway. Arrows are two-way because the pipeline did not curate directions.

1. UDP-N-acetylmuramoyl-L-alanyl-D-glutamyl-meso-2,6-diaminoheptanedioate:D-alanyl-D-alanine ligase(ADP-forming), EC 6.3.2.10, 6.3.2.15
   H(+) + UDP-N-acetylmuramoyl-L-alanyl-D-glutamyl-6-carboxy-L-lysyl-D-alanyl-D-alanine + ADP + phosphate <=> UDP-N-acetylmuramoyl-L-alanyl-D-gamma-glutamyl-meso-2,6-diaminoheptanedioate(4-) + ATP + D-alanyl-D-alanine  (intracellular)
   Genes: MGAS1882_1091
   KEGG R04617

2. D-alanine:D-alanine ligase (ADP-forming), EC 6.3.2.4
   H(+) + D-alanyl-D-alanine + ADP + phosphate <=> 2 D-alanine zwitterion + ATP  (intracellular)
   Genes: MGAS1882_1092
   KEGG R01150

3. UDP-N-acetylmuramoyl-L-alanyl-D-glutamyl-L-lysine:alanyl-D-alanine ligase (ADP-forming), EC 6.3.2.10
   H(+) + ADP + UDP-N-acetyl-alpha-D-muramoyl-L-alanyl-gamma-D-glutamyl-L-lysyl-D-alanyl-D-alanine + phosphate <=> ATP + D-alanyl-D-alanine + UDP-N-acetylmuramoyl-L-alanyl-D-gamma-glutamyl-L-lysine(3-)  (intracellular)
   Genes: MGAS1882_1091
   KEGG R04573

4. UDP-N-acetylmuramoyl-L-alanyl-D-glutamate:L-lysine gamma-ligase (ADP-forming), EC 6.3.2.7
   H(+) + ADP + UDP-N-acetylmuramoyl-L-alanyl-D-gamma-glutamyl-L-lysine(3-) + phosphate <=> ATP + L-lysinium(1+) + UDP-N-acetylmuramoyl-L-alanyl-D-glutamate(4-)  (intracellular)
   Genes: MGAS1882_0351
   KEGG R02786

5. UDP-N-acetylmuramoyl-L-alanyl-D-glutamate:(L)-meso-2,6-diaminoheptanedioate gamma-ligase (ADP-forming), EC 6.3.2.13
   H(+) + UDP-N-acetylmuramoyl-L-alanyl-D-gamma-glutamyl-meso-2,6-diaminoheptanedioate(4-) + ADP + phosphate <=> ATP + meso-2,6-diaminopimelic acid dizwitterion + UDP-N-acetylmuramoyl-L-alanyl-D-glutamate(4-)  (intracellular)
   Genes: MGAS1882_0783
   KEGG R02788

6. UDP-N-acetylmuramoyl-L-alanine:D-glutamate ligase(ADP-forming), EC 6.3.2.9
   H(+) + ADP + phosphate + UDP-N-acetylmuramoyl-L-alanyl-D-glutamate(4-) <=> UDP-N-acetylmuramoyl-L-alaninate(3-) + ATP + D-glutamate  (intracellular)
   Genes: MGAS1882_1198
   KEGG R02783

7. UDP-N-acetylmuramate:L-alanine ligase (ADP-forming), EC 6.3.2.8
   H(+) + UDP-N-acetylmuramoyl-L-alaninate(3-) + ADP + phosphate <=> ATP + L-alanine zwitterion + UDP-N-acetyl-alpha-D-muramate  (intracellular)
   Genes: MGAS1882_0318
   KEGG R03193

8. UDP-N-acetylmuramate:NADP+ oxidoreductase, EC 1.1.1.158
   H(+) + NADH(2-) + UDP-N-acetyl-3-O-(1-carboxylatovinyl)-alpha-D-glucosamine <=> UDP-N-acetyl-alpha-D-muramate + NAD(+)  (intracellular)
   Genes: MGAS1882_0823
   KEGG R03191

9. UDP-N-acetylmuramate:NADP+ oxidoreductase, EC 1.1.1.158
   H(+) + UDP-N-acetyl-3-O-(1-carboxylatovinyl)-alpha-D-glucosamine + NADPH <=> NADP(+) + UDP-N-acetyl-alpha-D-muramate  (intracellular)
   Genes: MGAS1882_0823
   KEGG R03192

10. undecaprenyl-diphosphate phosphohydrolase, EC 3.6.1.27
   H2O + Undecaprenyl diphosphate <=> H(+) + ditrans,octacis-undecaprenyl phosphate + phosphate  (intracellular)
   Genes: MGAS1882_0264
   KEGG R05627

11. UDPMurAc(oyl-L-Ala-D-gamma-Glu-L-Lys-D-Ala-D-Ala):undecaprenyl-phosphate phospho-N-acetylmuramoyl-pentapeptide-transferase, EC 2.7.8.13
   undecaprenyldiphosphonato-N-acetylmuramoyl-L-alanyl-D-gamma-glutamyl-L-lysyl-D-alanyl-D-alanine + UMP(2-) <=> UDP-N-acetyl-alpha-D-muramoyl-L-alanyl-gamma-D-glutamyl-L-lysyl-D-alanyl-D-alanine + ditrans,octacis-undecaprenyl phosphate  (intracellular)
   Genes: MGAS1882_1322
   KEGG R05629

12. UDP-N-acetylmuramoyl-L-alanyl-gamma-D-glutamyl-meso-2,6-diaminopimeloyl-D-alanyl-D-alanine:undecaprenyl-phosphate phospho-N-acetylmuramoyl-pentapeptide-transferase, EC 2.7.8.13
   UDP-N-acetylmuramoyl-L-alanyl-D-glutamyl-6-carboxy-L-lysyl-D-alanyl-D-alanine + ditrans,octacis-undecaprenyl phosphate <=> N-acetylmuramoyl-L-alanyl-D-glutamyl-meso-2,6-diaminopimelyl-D-alanyl-D-alanine-diphosphoundecaprenol + UMP(2-)  (intracellular)
   Genes: MGAS1882_1322
   KEGG R05630

13. UDP-N-acetyl-D-glucosamine:undecaprenyl-diphospho-N-acetylmuramoyl-L-alanyl-gamma-D-glutamyl-meso-2,6-diaminopimeloyl-D-alanyl-D-alanine 4-beta-N-acetylglucosaminlytransferase, EC 2.4.1.227
   H(+) + N-acetylmuramoyl-L-alanyl-D-glutamyl-meso-2,6-diaminopimelyl-D-alanyl-D-alanine-diphosphoundecaprenyl-N-acetylglucosamine + UDP <=> N-acetylmuramoyl-L-alanyl-D-glutamyl-meso-2,6-diaminopimelyl-D-alanyl-D-alanine-diphosphoundecaprenol + UDP-N-acetyl-alpha-D-glucosamine(2-)  (intracellular)
   Genes: MGAS1882_1197
   KEGG R05032, R06174

14. Phosphoenolpyruvate:UDP-N-acetyl-D-glucosamine 1-carboxyvinyl-transferase, EC 2.5.1.7
   UDP-N-acetyl-alpha-D-glucosamine(2-) + phosphoenolpyruvate <=> UDP-N-acetyl-3-O-(1-carboxylatovinyl)-alpha-D-glucosamine + phosphate  (intracellular)
   Genes: MGAS1882_0608 or MGAS1882_1042
   KEGG R00660

15. UDP-N-acetyl-D-glucosamine:N-acetyl-alpha-D-muramyl(oyl-L-Ala-gamma-D-Glu-L-Lys-D-Ala-D-Ala)-diphosphoundecaprenol 4-beta-N-acetylglucosaminlytransferase, EC 2.4.1.227
   H(+) + undecaprenyldiphosphonato-N-acetyl-(N-acetylglucosaminyl)muramoyl-L-alanyl-gamma-D-glutamyl-L-lysyl-D-alanyl-D-alanine + UDP <=> undecaprenyldiphosphonato-N-acetylmuramoyl-L-alanyl-D-gamma-glutamyl-L-lysyl-D-alanyl-D-alanine + UDP-N-acetyl-alpha-D-glucosamine(2-)  (intracellular)
   Genes: MGAS1882_1197
   KEGG R05662, R06173

16. L-alanyl-tRNA:undecaprenyl-diphospho-N-acetylmuramoyl-(N-acetylglucosamine)-L-alanyl-gamma-D-glutamyl-L-lysyl-(L-alanyl)-D-alanyl-D-alanine alanyltransferase, EC 2.3.2.-
   Undecaprenyl-diphospho-N-acetylmuramoyl-(N-acetylglucosamine)-L-alanyl-gamma-D-glutamyl-L-lysyl-(L-alanyl-L-alanyl)-D-alanyl-D-alanine + tRNA(Ala) <=> Undecaprenyl-diphospho-N-acetylmuramoyl-(N-acetylglucosamine)-L-alanyl-gamma-D-glutamyl-L-lysyl-(L-alanyl)-D-alanyl-D-alanine + Ala-tRNA(Ala)  (intracellular)
   Genes: MGAS1882_0533
   KEGG R08780

17. L-alanyl-tRNA:undecaprenyl-diphospho-N-acetylmuramoyl-(N-acetylglucosamine)-L-alanyl-gamma-D-glutamyl-L-lysyl-D-alanyl-D-alanine N6-alanyltransferase, EC 2.3.2.10
   undecaprenyldiphosphonato-N-acetyl-(N-acetylglucosaminyl)muramoyl-L-alanyl-gamma-D-glutamyl-L-lysyl-D-alanyl-D-alanine + Ala-tRNA(Ala) <=> Undecaprenyl-diphospho-N-acetylmuramoyl-(N-acetylglucosamine)-L-alanyl-gamma-D-glutamyl-L-lysyl-(L-alanyl)-D-alanyl-D-alanine + tRNA(Ala)  (intracellular)
   Genes: MGAS1882_0534 or MGAS1882_0912
   KEGG R08779

Genes: MGAS1882_1091, MGAS1882_0783, MGAS1882_0318, MGAS1882_1198, MGAS1882_1092, MGAS1882_0608, MGAS1882_1042, MGAS1882_0823, MGAS1882_0264, MGAS1882_1197, MGAS1882_1322, MGAS1882_0351, MGAS1882_0533, MGAS1882_0534, MGAS1882_0912

Subsystem: Peptidoglycan biosynthesis